Pinene, camphor and geraniol degradation - Yersinia pestis D182038
KEGG pathway ypx00907
Organism: Yersinia pestis D182038 (Prokaryotes > Bacteria > Enterobacteria > Yersinia)
Derived from the reference map by orthology, which does not show that the pathway is active here.
Class: Metabolism > Metabolism of terpenoids and polyketides

## Reactions
7-Methyl-3-oxo-6-octenoyl-CoA => 5-Methylhex-4-enoyl-CoA. 7-Methyl-3-oxo-6-octenoyl-CoA + CoA <=> 5-Methylhex-4-enoyl-CoA + Acetyl-CoA (R08091, EC 2.3.1.16). Catalysed by acetyl-CoA acyltransferase: fadA (YPD8_3317), YPD8_2538.
(2E)-5-Methylhexa-2,4-dienoyl-CoA => 3-Hydroxy-5-methylhex-4-enoyl-CoA. (2E)-5-Methylhexa-2,4-dienoyl-CoA + H2O <=> 3-Hydroxy-5-methylhex-4-enoyl-CoA (R08093, EC 4.2.1.17). Catalysed by 3-hydroxyacyl-CoA dehydrogenase / enoyl-CoA hydratase / 3-hydroxybutyryl-CoA epimerase: faoA (YPD8_2537); 3-hydroxyacyl-CoA dehydrogenase / enoyl-CoA hydratase / 3-hydroxybutyryl-CoA epimerase / enoyl-CoA isomerase: fadB (YPD8_3316).
3-Hydroxy-5-methylhex-4-enoyl-CoA => 5-Methyl-3-oxo-4-hexenoyl-CoA. 3-Hydroxy-5-methylhex-4-enoyl-CoA + NAD+ <=> 5-Methyl-3-oxo-4-hexenoyl-CoA + NADH + H+ (R08094, EC 1.1.1.35). Catalysed by 3-hydroxyacyl-CoA dehydrogenase / enoyl-CoA hydratase / 3-hydroxybutyryl-CoA epimerase: faoA; 3-hydroxyacyl-CoA dehydrogenase / enoyl-CoA hydratase / 3-hydroxybutyryl-CoA epimerase / enoyl-CoA isomerase: fadB.
5-Methyl-3-oxo-4-hexenoyl-CoA => 3-Methylcrotonyl-CoA. 5-Methyl-3-oxo-4-hexenoyl-CoA + CoA <=> 3-Methylcrotonyl-CoA + Acetyl-CoA (R08095, EC 2.3.1.16). Catalysed by acetyl-CoA acyltransferase: fadA, YPD8_2538.
cis-2-Methyl-5-isopropylhexa-2,5-dienoyl-CoA => 3-Hydroxy-2,6-dimethyl-5-methylene-heptanoyl-CoA. cis-2-Methyl-5-isopropylhexa-2,5-dienoyl-CoA + H2O <=> 3-Hydroxy-2,6-dimethyl-5-methylene-heptanoyl-CoA (R06411, EC 4.2.1.17). Catalysed by 3-hydroxyacyl-CoA dehydrogenase / enoyl-CoA hydratase / 3-hydroxybutyryl-CoA epimerase: faoA; 3-hydroxyacyl-CoA dehydrogenase / enoyl-CoA hydratase / 3-hydroxybutyryl-CoA epimerase / enoyl-CoA isomerase: fadB.
trans-2-Methyl-5-isopropylhexa-2,5-dienoyl-CoA => 3-Hydroxy-2,6-dimethyl-5-methylene-heptanoyl-CoA. trans-2-Methyl-5-isopropylhexa-2,5-dienoyl-CoA + H2O <=> 3-Hydroxy-2,6-dimethyl-5-methylene-heptanoyl-CoA (R06412, EC 4.2.1.17). Catalysed by 3-hydroxyacyl-CoA dehydrogenase / enoyl-CoA hydratase / 3-hydroxybutyryl-CoA epimerase: faoA; 3-hydroxyacyl-CoA dehydrogenase / enoyl-CoA hydratase / 3-hydroxybutyryl-CoA epimerase / enoyl-CoA isomerase: fadB.
